AGORA2 Escherichia coli KTE9: Terpenoid backbone biosynthesis
Organism: Escherichia coli KTE9
20 reactions and 16 genes.

reaction | equation | compartment | EC | gene rule | PMID
1-deoxy-D-xylulose 5-phosphate synthase | Glyceraldehyde 3-phosphate + H+ + Pyruvate -> CO2 + 1-deoxy-D-xylulose 5-phosphate | cytosol | 4.1.3.37 | 1169329.3.1079.peg | -
1-deoxy-D-xylulose reductoisomerase, reversible | 1-deoxy-D-xylulose 5-phosphate + H+ + NADPH <-> 2-C-methyl-D-erythritol 4-phosphate + NADP+ | cytosol | 1.1.1.267 | WCK_RS18595 or WP_000811923.1 | -
2-C-methyl-D-erythritol 4-phosphate cytidylyltransferase | 2-C-methyl-D-erythritol 4-phosphate + CTP + H+ -> 4-(cytidine 5-diphospho)-2-C-methyl-D-erythritol + Diphosphate | cytosol | 2.7.7.60 | WCK_RS05505 or WP_000246131.1 | -
4-(cytidine 5-diphospho)-2-C-methyl-D-erythritol kinase | 4-(cytidine 5-diphospho)-2-C-methyl-D-erythritol + ATP -> 2-phospho-4-(cytidine 5-diphospho)-2-C-methyl-D-erythritol + ADP + H+ | cytosol | 2.7.1.148 | WCK_RS13530 | -
2-C-methyl-D-erythritol 2,4-cyclodiphosphate synthase | 2-phospho-4-(cytidine 5-diphospho)-2-C-methyl-D-erythritol -> 2-C-methyl-D-erythritol 2,4-cyclodiphosphate + CMP | cytosol | 4.6.1.12 | WCK_RS05510 or WP_001578866.1 | -
2C-methyl-D-erythritol 2,4 cyclodiphosphate dehydratase | 2-C-methyl-D-erythritol 2,4-cyclodiphosphate + NADH -> 1-hydroxy-2-methyl-2-(E)-butenyl 4-diphosphate + H2O + NAD+ | cytosol | 1.17.7.1 | WCK_RS06470 | -
1-hydroxy-2-methyl-2-(E)-butenyl 4-diphosphate reductase (dmpp) | 1-hydroxy-2-methyl-2-(E)-butenyl 4-diphosphate + H+ + NADH -> Dimethylallyl diphosphate + H2O + NAD+ | cytosol | 1.17.1.2 | WP_001166395.1 or WCK_RS19295 | -
Dimethylallyl-diphosphate:aspulvinone-E dimethylallyltransferase | Aspulvinone E + 2 Dimethylallyl diphosphate <-> Aspulvinone H + 2 Diphosphate | cytosol | - | WCK_RS21135 | -
4-hydroxy-3-methylbut-2-enyl diphosphate reductase (NADP), reversible | 1-hydroxy-2-methyl-2-(E)-butenyl 4-diphosphate + H+ + NADPH <-> Dimethylallyl diphosphate + H2O + NADP+ | cytosol | 1.17.1.2 | WP_001166395.1 or WCK_RS19295 | -
dimethylallyl-diphosphate:leachianone-G 2-dimethylallyltransferase | Dimethylallyl diphosphate + Leachianone G <-> Diphosphate + Sophoraflavanone G | cytosol | - | WCK_RS20475 | -
dimethylallyl-diphosphate:naringenin 8-dimethylallyltransferase | Dimethylallyl diphosphate + Naringenin <-> Flavaprenin + Diphosphate | cytosol | - | WCK_RS21710 | -
1-hydroxy-2-methyl-2-(E)-butenyl 4-diphosphate reductase (ipdp) | 1-hydroxy-2-methyl-2-(E)-butenyl 4-diphosphate + H+ + NADH -> H2O + Isopentenyl diphosphate + NAD+ | cytosol | 1.17.1.2 | WCK_RS19295 or WP_001166395.1 | -
geranylgeranyltranstransferase | 2-trans,6-trans,10-trans-geranylgeranyl diphosphate(3-) + Isopentenyl diphosphate -> all-trans-Pentaprenyl diphosphate + Diphosphate | cytosol | 2.5.1.81 | WCK_RS03170 | -
trans-pentaprenyltranstransferase | Isopentenyl diphosphate + all-trans-Pentaprenyl diphosphate -> all-trans-Hexaprenyl diphosphate + Diphosphate | cytosol | 2.5.1.90 | WCK_RS03170 | -
trans-hexaprenyltranstransferase | all-trans-Hexaprenyl diphosphate + Isopentenyl diphosphate -> all-trans-Heptaprenyl diphosphate + Diphosphate | cytosol | 2.5.1.30 | WCK_RS03170 | -
all-trans-Heptaprenyltransferase | all-trans-Heptaprenyl diphosphate + Isopentenyl diphosphate -> all-trans-Octaprenyl diphosphate + Diphosphate | cytosol | 2.5.1.90 | WCK_RS03170 | -
prenyl transferase | Farnesyl diphosphate + 4 Isopentenyl diphosphate -> all-trans-Heptaprenyl diphosphate + 4 Diphosphate | cytosol | 2.5.1.30 | - | -
isopentenyl-diphosphateNAD(P)+ oxidoreductase | 1-hydroxy-2-methyl-2-(E)-butenyl 4-diphosphate + H+ + NADPH -> H2O + Isopentenyl diphosphate + NADP+ | cytosol | 1.17.1.2 | WP_001166395.1 or WCK_RS19295 | -
S-prenyl-L-cysteine:oxygen oxidoreductase | H2O + O2 + Prenyl-L-cysteine -> L-cysteine + Hydrogen peroxide + Prenal | cytosol | - | WP_001577601.1 | -
solanesyl-diphosphate:4-hydroxybenzoate nonaprenyltransferase | 4-hydroxybenzoate + all-trans-Nonaprenyl diphosphate; solanesyl diphosphate <-> Nonaprenyl-4-hydroxybenzoate + Diphosphate | cytosol | - | WCK_RS21135 | -

Genes: WCK_RS13530, WCK_RS21135, WP_001166395.1, WCK_RS19295, WCK_RS18595, WP_000811923.1, 1169329.3.1079.peg, WCK_RS03170, WCK_RS20475, WCK_RS06470, WCK_RS05510, WP_001578866.1, WCK_RS05505, WP_000246131.1, WCK_RS21710, WP_001577601.1